AGORA 1.03 Clostridium ramosum VPI 0427, DSM 1402: Pentose and glucuronate interconversions
Organism: Clostridium ramosum VPI 0427, DSM 1402
5 reactions and 8 genes.

1. L-arabinitol:NADP oxidoreductase
   L-arabinitol + NADP+ <=> L-arabinose + H+ + NADPH  (cytosol)
   Genes: 445974.6.peg.1883 or 445974.6.peg.2651 or (445974.6.peg.811 and 445974.6.peg.813)

2. D-mannonate hydrolyase, EC 4.2.1.8
   D-Mannonate => 2-Dehydro-3-deoxy-D-gluconate + H2O  (cytosol)
   Genes: 445974.6.peg.2995

3. 2-dehydro-3-deoxygluconokinase, EC 2.7.1.178, 2.7.1.45
   2-Dehydro-3-deoxy-D-gluconate + ATP => 2-Dehydro-3-deoxy-D-gluconate 6-phosphate + ADP + H+  (cytosol)
   Genes: 445974.6.peg.2090

4. L-ribulose-5-phosphate 3-epimerase
   L-Ribulose 5-phosphate <=> L-Xylulose 5-phosphate  (cytosol)
   Genes: 445974.6.peg.2457

5. UDPglucoseNAD+ oxidoreductase
   H2O + 2 NAD+ + UDPglucose <=> 3 H+ + 2 NADH + UDP-D-glucuronate  (cytosol)
   Genes: 445974.6.peg.839

Genes: 445974.6.peg.1883, 445974.6.peg.2651, 445974.6.peg.811, 445974.6.peg.813, 445974.6.peg.2090, 445974.6.peg.2995, 445974.6.peg.2457, 445974.6.peg.839